One subsystem of Serinicoccus-marinus (paromita98/RECONSTRUCTION-OF-GENOME-SCALE-METABOLIC-MODEL), a genome-scale metabolic model of Serinicoccus marinus: 3 reactions.

1. Cytidine aminohydrolase, EC 3.5.4.5, 3.5.4.14
   H2O + H+ + Cytidine -> NH3 + Uridine  (cytosol)

2. Deoxycytidine aminohydrolase, EC 3.5.4.5, 3.5.4.14
   H2O + H+ + Deoxycytidine -> NH3 + Deoxyuridine  (cytosol)

3. 5'-deoxy-5-fluorocytidine aminohydrolase, EC 3.5.4.5, 3.5.4.14
   H2O + H+ + 5'-Deoxy-5-fluorocytidine -> NH3 + Doxifluridine  (cytosol)

Subsystem: pyrimidine ribonucleosides salvage I